Propanoate metabolism in Planococcus faecalis
Subsystem of 1598147.0 (lanl/friendlyNets), a genome-scale metabolic model of Planococcus faecalis. It holds 5 reactions and 5 genes.
The model file names no subsystems; reactions are grouped by the subsystem or pathway that their identifiers have in BiGG, VMH, KEGG or MetaCyc, so a group may be only a fragment of its pathway.

- H+ + D-methylmalonyl-CoA => CO2 + Propionyl-CoA in the cytosol. (S)-methylmalonyl-CoA carboxy-lyase (propanoyl-CoA-forming) (EC 4.1.1.41, 4.1.1.94, 7.2.4.3), encoded by WP_058385480.1.
- Glycerone-phosphate => 2-Oxopropanal + Phosphate in the cytosol. glycerone-phosphate phosphate-lyase (methylglyoxal-forming) (EC 4.2.3.3), encoded by WP_071154480.1.
- Propionyladenylate + CoA => AMP + H+ + Propionyl-CoA in the cytosol. Propionyladenylate:CoA propionyltransferase (EC 6.2.1.1, 6.2.1.17), encoded by WP_078080290.1.
- Propanal + NADH + H+ <=> Optal + NAD in the cytosol. Propane-1,3-diol:NAD+ 1-oxidoreductase (EC 1.1.1.1, 1.1.1.202), encoded by WP_078080194.1 or WP_078080087.1.
- 2 Oxidizedferredoxin + CoA + 2-Oxobutyrate => 2 Reducedferredoxin + CO2 + H+ + Propionyl-CoA in the cytosol. 2-oxobutanoate:ferredoxin 2-oxidoreductase (CoA-propanoylating) (EC 1.2.7.1, 1.2.7.2), no gene assigned.

Genes: WP_058385480.1, WP_071154480.1, WP_078080290.1, WP_078080194.1, WP_078080087.1